Pathway: Methane metabolism - Acinetobacter baumannii AbH12O-A2
KEGG pathway abk00680
Organism: Acinetobacter baumannii AbH12O-A2 (Prokaryotes > Bacteria > other Gammaproteobacteria > Acinetobacter)
Projected from a reference pathway through KEGG orthologs, so not all of it need apply to this organism.
Class: Metabolism > Energy metabolism

[Serine biosynthesis, glycerate-3P => serine (module M00020, complete in this genome)]
Step 1: 3-Phospho-D-glycerate => 3-Phosphonooxypyruvate. 3-Phospho-D-glycerate + NAD+ <=> 3-Phosphonooxypyruvate + NADH + H+ (R01513, EC 1.1.1.95). Catalysed by D-3-phosphoglycerate dehydrogenase / 2-oxoglutarate reductase: LX00_16930.
Step 2: 3-Phosphonooxypyruvate => O-Phospho-L-serine. O-Phospho-L-serine + 2-Oxoglutarate <=> 3-Phosphonooxypyruvate + L-Glutamate (R04173, EC 2.6.1.52). Catalysed by phosphoserine aminotransferase: LX00_14040.
Step 3: O-Phospho-L-serine => L-Serine. O-Phospho-L-serine + H2O <=> L-Serine + Orthophosphate (R00582, EC 3.1.3.3). Catalysed by phosphoserine phosphatase: LX00_18295.

[Formaldehyde assimilation, xylulose monophosphate pathway (module M00344, partly present)]
Step 1: Formaldehyde => Glycerone. Reaction R01440. No gene is listed for this step.
Step 2: Glycerone => Glycerone phosphate. Reaction R01011. No gene is listed for this step.
Step 3: Glycerone phosphate <=> D-Fructose 1,6-bisphosphate. D-Fructose 1,6-bisphosphate <=> Glycerone phosphate + D-Glyceraldehyde 3-phosphate (R01068, EC 4.1.2.13). Catalysed by fructose-bisphosphate aldolase, class II: LX00_07905.
Step 4: D-Fructose 1,6-bisphosphate => D-Fructose 6-phosphate. D-Fructose 1,6-bisphosphate + H2O <=> D-Fructose 6-phosphate + Orthophosphate (R00762, EC 3.1.3.11). Catalysed by fructose-1,6-bisphosphatase I: LX00_13935.

[Further reactions]
- Glycine => L-Serine. 5,10-Methylenetetrahydrofolate + Glycine + H2O <=> Tetrahydrofolate + L-Serine (R00945, EC 2.1.2.1). Catalysed by glycine hydroxymethyltransferase: glyA (LX00_12470).
- 2-Phospho-D-glycerate <=> Phosphoenolpyruvate. 2-Phospho-D-glycerate <=> Phosphoenolpyruvate + H2O (R00658, EC 4.2.1.11). Catalysed by enolase 1/2/3: eno (LX00_10155).
- Phosphoenolpyruvate => Oxaloacetate. Orthophosphate + Oxaloacetate <=> H2O + Phosphoenolpyruvate + CO2 (R00345, EC 4.1.1.31). Catalysed by phosphoenolpyruvate carboxylase: LX00_18600.
- Oxaloacetate => (S)-Malate. (S)-Malate + NAD+ <=> Oxaloacetate + NADH + H+ (R00342, EC 1.1.1.37). Catalysed by malate dehydrogenase: LX00_16230.
- Acetate <=> Acetyl phosphate. ATP + Acetate <=> ADP + Acetyl phosphate (R00315, EC 2.7.2.1). Catalysed by acetate kinase: LX00_02505.
- Acetyl phosphate <=> Acetyl-CoA. Acetyl-CoA + Orthophosphate <=> CoA + Acetyl phosphate (R00230, EC 2.3.1.8). Catalysed by phosphate acetyltransferase: LX00_02500.
- Acetate <=> Acetyl-CoA. ATP + Acetate + CoA <=> AMP + Diphosphate + Acetyl-CoA (R00235, EC 6.2.1.1). Catalysed by acetyl-CoA synthetase: LX00_11610, LX00_17890, LX00_00690.
- (2R)-3-Sulfolactate => 3-Sulfopyruvate. (2R)-3-Sulfolactate + NAD+ <=> 3-Sulfopyruvate + NADH + H+ (R07136, EC 1.1.1.37). Catalysed by malate dehydrogenase: LX00_16230.
- L-Serine => 5,10-Methylenetetrahydromethanopterin. L-Serine + 5,6,7,8-Tetrahydromethanopterin <=> 5,10-Methylenetetrahydromethanopterin + Glycine + H2O (R09099, EC 2.1.2.1). Catalysed by glycine hydroxymethyltransferase: glyA.
- 2-Phospho-D-glycerate <=> 3-Phospho-D-glycerate (R01518, EC 5.4.2.12). Catalysed by 2,3-bisphosphoglycerate-independent phosphoglycerate mutase: LX00_01255.
- Pyruvate => Phosphoenolpyruvate. ATP + Pyruvate + H2O <=> AMP + Phosphoenolpyruvate + Orthophosphate (R00199, EC 2.7.9.2). Catalysed by pyruvate, water dikinase: LX00_11695.
- S-(Hydroxymethyl)glutathione => S-Formylglutathione. S-(Hydroxymethyl)glutathione + NAD+ <=> S-Formylglutathione + NADH + H+ (R06983, EC 1.1.1.284). Catalysed by S-(hydroxymethyl)glutathione dehydrogenase / alcohol dehydrogenase: LX00_09040.
- S-Formylglutathione => Formate. S-Formylglutathione + H2O <=> Formate + Glutathione (R00527, EC 3.1.2.12). Catalysed by S-formylglutathione hydrolase: LX00_03205.

[Modules complete in this genome]
- Serine biosynthesis, glycerate-3P => serine (M00020)
